One subsystem of C_acetobutylicum (DriesClose/Validation-PaRMMoSaHN), a genome-scale metabolic model of an organism or community that the file does not name: 66 reactions and 15 genes.

1. L-Leucine:2-oxoglutarate aminotransferase, EC 2.6.1.42
   2-Oxoglutarate + L-Leucine <-> L-Glutamate + 4MOP  (cytosol)
   Genes: BCPNCO_07695

2. L-Valine:2-oxoglutarate aminotransferase, EC 2.6.1.42
   2-Oxoglutarate + L-Valine <-> L-Glutamate + 3-Methyl-2-oxobutanoate  (cytosol)
   Genes: BCPNCO_07695

3. L-Isoleucine:2-oxoglutarate aminotransferase, EC 2.6.1.42
   2-Oxoglutarate + L-Isoleucine <-> L-Glutamate + 3MOP  (cytosol)
   Genes: BCPNCO_07695

4. (S)-3-methyl-2-oxopentanoate:NAD+ 2-oxidoreductase (CoA-methylbutanoylating), EC 1.2.1.25
   NAD + CoA + 3MOP -> CO2 + NADH + 2-Methylbutyryl-CoA  (cytosol)

5. 3-methyl-2-oxobutanoate:NAD+ oxidoreductase (CoA-mehtylpropanoylating), EC 1.2.1.25
   NAD + CoA + 3-Methyl-2-oxobutanoate -> CO2 + NADH + Isobutyryl-CoA  (cytosol)

6. 4-methyl-2-oxopentanoate:NAD+ oxidoreductase (CoA-mehtylpropanoylating), EC 1.2.1.25
   NAD + CoA + 4MOP -> CO2 + NADH + Isovaleryl-CoA  (cytosol)

7. Dodecanoyl-[acyl-carrier protein]:malonyl-CoA C-acyltransferase(decarboxylating, oxoacyl- and enoyl-reducing), EC 1.3.1.9
   H+ + NADH + (2E)-Dodecenoyl-[acp] -> NAD + Dodecanoyl-ACP  (cytosol)
   Genes: BCPNCO_02550 or BCPNCO_18240 or BCPNCO_18245

8. dodecanoyl-[acyl-carrier-protein]:malonyl-[acyl-carrier-protein] C-acyltransferase (decarboxylating), EC 2.3.1.179, 2.3.1.41
   H+ + Dodecanoyl-ACP + Malonyl-acyl-carrierprotein- -> CO2 + 3-oxotetradecanoyl-acp + ACP  (cytosol)
   Genes: BCPNCO_10345 or BCPNCO_18235 or BCPNCO_18240 or BCPNCO_18245 or BCPNCO_18260 or BCPNCO_19560

9. (3R)-3-Hydroxytetradecanoyl-[acyl-carrier-protein]:NADP+ oxidoreductase, EC 2.3.1.85, 2.3.1.86
   NADP + HMA <-> H+ + NADPH + 3-oxotetradecanoyl-acp  (cytosol)
   Genes: BCPNCO_02035 or BCPNCO_13265 or BCPNCO_18240 or BCPNCO_18245

10. Dodecanoyl-[acyl-carrier-protein] hydrolase, EC 3.1.2.21
   H2O + Dodecanoyl-ACP -> H+ + ACP + ddca  (cytosol)
   Genes: BCPNCO_05400 or BCPNCO_11485 or BCPNCO_18680

11. (3R)-3-Hydroxybutanoyl-[acyl-carrier-protein] hydro-lyase, EC 4.2.1.59, 4.2.1.58, 4.2.1.60, 4.2.1.61
   (R)-3-Hydroxybutanoyl-[acyl-carrier protein] -> H2O + But-2-enoyl-[acyl-carrier protein]  (cytosol)
   Genes: BCPNCO_18225

12. Butyryl-[acyl-carrier protein]:malonyl-CoA C-acyltransferase(decarboxylating, oxoacyl- and enoyl-reducing), EC 1.3.1.9
   H+ + NADH + But-2-enoyl-[acyl-carrier protein] -> NAD + Butyryl-ACP  (cytosol)
   Genes: BCPNCO_02550 or BCPNCO_18240 or BCPNCO_18245

13. butyryl-[acyl-carrier protein]:malonyl-[acyl-carrier-protein] C-acyltransferase (decarboxylating), EC 2.3.1.179, 2.3.1.41
   H+ + Butyryl-ACP + Malonyl-acyl-carrierprotein- -> CO2 + 3-Oxohexanoyl-[acp] + ACP  (cytosol)
   Genes: BCPNCO_10345 or BCPNCO_18235 or BCPNCO_18240 or BCPNCO_18245 or BCPNCO_18260 or BCPNCO_19560

14. (3R)-3-Hydroxyhexanoyl-[acyl-carrier-protein]:NADP+ oxidoreductase, EC 2.3.1.85, 2.3.1.86
   NADP + D-3-Hydroxyhexanoyl-[acp] <-> H+ + NADPH + 3-Oxohexanoyl-[acp]  (cytosol)
   Genes: BCPNCO_02035 or BCPNCO_13265 or BCPNCO_18240 or BCPNCO_18245

15. 3-hydroxyacyl-[acyl-carrier-protein] dehydratase (n-C4:0), EC 4.2.1.59, 4.2.1.58, 4.2.1.60, 4.2.1.61
   (R)-3-Hydroxyacyl-[acyl-carrier protein] <-> H2O + But-2-enoyl-[acyl-carrier protein]  (cytosol)
   Genes: BCPNCO_18225

16. (3R)-3-Hydroxybutanoyl-[acyl-carrier-protein] hydro-lyase, EC 2.3.1.85, 2.3.1.86
   D-3-Hydroxyhexanoyl-[acp] <-> H2O + (2E)-Hexenoyl-[acp]  (cytosol)
   Genes: BCPNCO_18225 or BCPNCO_18240 or BCPNCO_18245

17. Hexanoyl-[acyl-carrier protein]:malonyl-CoA C-acyltransferase(decarboxylating, oxoacyl- and enoyl-reducing), EC 1.3.1.9
   H+ + NADH + (2E)-Hexenoyl-[acp] -> NAD + Hexanoyl-ACP  (cytosol)
   Genes: BCPNCO_02550 or BCPNCO_18240 or BCPNCO_18245

18. hexanoyl-[acyl-carrier protein]:malonyl-[acyl-carrier-protein] C-acyltransferase (decarboxylating), EC 2.3.1.179, 2.3.1.41
   H+ + Hexanoyl-ACP + Malonyl-acyl-carrierprotein- -> CO2 + 3-oxooctanoyl-acp + ACP  (cytosol)
   Genes: BCPNCO_10345 or BCPNCO_18235 or BCPNCO_18240 or BCPNCO_18245 or BCPNCO_18260 or BCPNCO_19560

19. (3R)-3-Hydroxyoctanoyl-[acyl-carrier-protein]:NADP+ oxidoreductase, EC 2.3.1.85, 2.3.1.86
   NADP + (R)-3-Hydroxyoctanoyl-[acyl-carrier protein] <-> H+ + NADPH + 3-oxooctanoyl-acp  (cytosol)
   Genes: BCPNCO_02035 or BCPNCO_13265 or BCPNCO_18240 or BCPNCO_18245

20. Hexanoyl-[acyl-carrier protein]:oxoacyl- and enoyl-reducing and thioester-hydrolysing), EC 2.3.1.86, 2.3.1.85
   H+ + NADPH + (2E)-Hexenoyl-[acp] -> NADP + Hexanoyl-ACP  (cytosol)
   Genes: BCPNCO_18240 or BCPNCO_18250

21. (3R)-3-Hydroxypalmitoyl-[acyl-carrier-protein] hydro-lyase, EC 2.3.1.85, 2.3.1.86
   R-3-hydroxypalmitoyl-acyl-carrierprotein- <-> H2O + (2E)-Hexadecenoyl-[acp]  (cytosol)
   Genes: BCPNCO_18225 or BCPNCO_18240 or BCPNCO_18245

22. Hexadecanoyl-[acyl-carrier protein]:malonyl-CoA C-acyltransferase(decarboxylating, oxoacyl- and enoyl-reducing), EC 1.3.1.9
   H+ + NADH + (2E)-Hexadecenoyl-[acp] -> NAD + hexadecanoyl-acp  (cytosol)
   Genes: BCPNCO_02550 or BCPNCO_18240 or BCPNCO_18245

23. Hexadecanoyl-[acyl-carrier protein:malonyl-CoA C-acyltransferase(decarboxylating, oxoacyl- and enoyl-reducing and thioester-hydrolysing), EC 2.3.1.86, 2.3.1.85
   H+ + NADPH + (2E)-Hexadecenoyl-[acp] -> NADP + hexadecanoyl-acp  (cytosol)
   Genes: BCPNCO_18240

24. trans hexadecenoyl-[acp] reductase, EC 1.3.1.9
   H+ + NADH + (2E)-Hexadecenoyl-[acp] -> NAD + Palmitoyl-ACP  (cytosol)
   Genes: BCPNCO_02550

25. trans hexadecenoyl-[acp] reductase (NADPH, B-specific), EC 1.3.1.10, 1.3.1.104, 1.3.1.39
   H+ + NADPH + (2E)-Hexadecenoyl-[acp] <-> NADP + Palmitoyl-ACP  (cytosol)
   Genes: BCPNCO_18250

26. (3R)-3-Hydroxybutanoyl-[acyl-carrier-protein] hydro-lyase, EC 2.3.1.85, 2.3.1.86
   (R)-3-Hydroxyoctanoyl-[acyl-carrier protein] -> H2O + (2E)-Octenoyl-[acp]  (cytosol)
   Genes: BCPNCO_18225 or BCPNCO_18240 or BCPNCO_18245

27. Octanoyl-[acyl-carrier protein]:malonyl-CoA C-acyltransferase(decarboxylating, oxoacyl- and enoyl-reducing), EC 1.3.1.9
   H+ + NADH + (2E)-Octenoyl-[acp] -> NAD + Octanoyl-ACP  (cytosol)
   Genes: BCPNCO_02550 or BCPNCO_18240 or BCPNCO_18245

28. Octanoyl-[acyl-carrier protein]:malonyl-[acyl-carrier-protein] C-acyltransferase (decarboxylating), EC 2.3.1.179, 2.3.1.41
   H+ + Octanoyl-ACP + Malonyl-acyl-carrierprotein- -> CO2 + 3-oxodecanoyl-acp + ACP  (cytosol)
   Genes: BCPNCO_10345 or BCPNCO_18235 or BCPNCO_18240 or BCPNCO_18245 or BCPNCO_18260 or BCPNCO_19560

29. (3R)-3-Hydroxydecanoyl-[acyl-carrier-protein]:NADP+ oxidoreductase, EC 2.3.1.85, 2.3.1.86
   H+ + NADPH + 3-oxodecanoyl-acp -> NADP + (R)-3-Hydroxydecanoyl-[acyl-carrier protein]  (cytosol)
   Genes: BCPNCO_02035 or BCPNCO_13265 or BCPNCO_18240 or BCPNCO_18245

30. (3R)-3-Hydroxybutanoyl-[acyl-carrier-protein] hydro-lyase, EC 2.3.1.85, 2.3.1.86
   (R)-3-Hydroxydecanoyl-[acyl-carrier protein] <-> H2O + (2E)-Decenoyl-[acp]  (cytosol)
   Genes: BCPNCO_18225 or BCPNCO_18240 or BCPNCO_18245

31. Decanoyl-[acyl-carrier protein]:malonyl-CoA C-acyltransferase(decarboxylating, oxoacyl- and enoyl-reducing), EC 1.3.1.9
   H+ + NADH + (2E)-Decenoyl-[acp] -> NAD + Decanoyl-ACP  (cytosol)
   Genes: BCPNCO_02550 or BCPNCO_18240 or BCPNCO_18245

32. Decanoyl-[acyl-carrier protein]:malonyl-[acyl-carrier-protein] C-acyltransferase (decarboxylating), EC 2.3.1.179, 2.3.1.41
   H+ + Decanoyl-ACP + Malonyl-acyl-carrierprotein- -> CO2 + 3-oxododecanoyl-acp + ACP  (cytosol)
   Genes: BCPNCO_10345 or BCPNCO_18235 or BCPNCO_18240 or BCPNCO_18245 or BCPNCO_18260 or BCPNCO_19560

33. (3R)-3-Hydroxydodecanoyl-[acyl-carrier-protein]:NADP+ oxidoreductase, EC 2.3.1.85, 2.3.1.86
   NADP + D-3-Hydroxydodecanoyl-[acp] <-> H+ + NADPH + 3-oxododecanoyl-acp  (cytosol)
   Genes: BCPNCO_02035 or BCPNCO_13265 or BCPNCO_18240 or BCPNCO_18245

34. fatty-acyl-ACP hydrolase, EC 3.1.2.14
   H2O + Decanoyl-ACP -> H+ + ACP + Decanoate  (cytosol)

35. Decanoyl-[acyl-carrier protein]:malonyl-CoA C-acyltransferase(decarboxylating, oxoacyl- and enoyl-reducing and thioester-hydrolysing), EC 2.3.1.86, 2.3.1.85
   H+ + NADPH + (2E)-Decenoyl-[acp] -> NADP + Decanoyl-ACP  (cytosol)
   Genes: BCPNCO_18240

36. fatty-acyl-ACP hydrolase, EC 3.1.2.14
   H2O + Octanoyl-ACP -> H+ + ACP + octanoate  (cytosol)

37. Octanoyl-[acyl-carrier protein]:malonyl-CoA C-acyltransferase(decarboxylating, oxoacyl- and enoyl-reducing and thioester-hydrolysing), EC 2.3.1.86, 2.3.1.85
   H+ + NADPH + (2E)-Octenoyl-[acp] -> NADP + Octanoyl-ACP  (cytosol)
   Genes: BCPNCO_18240 or BCPNCO_18250

38. (3R)-3-Hydroxypalmitoyl-[acyl-carrier-protein] hydro-lyase, EC 2.3.1.85, 2.3.1.86
   HMA <-> H2O + (2E)-Tetradecenoyl-[acp]  (cytosol)
   Genes: BCPNCO_18225 or BCPNCO_18240 or BCPNCO_18245

39. Tetradecanoyl-[acyl-carrier protein]:malonyl-CoA C-acyltransferase(decarboxylating, oxoacyl- and enoyl-reducing), EC 1.3.1.9
   H+ + NADH + (2E)-Tetradecenoyl-[acp] -> NAD + Myristoyl-ACP  (cytosol)
   Genes: BCPNCO_02550 or BCPNCO_18240 or BCPNCO_18245

40. Tetradecanoyl-[acyl-carrier protein]:malonyl-[acyl-carrier-protein] C-acyltransferase (decarboxylating), EC 2.3.1.179, 2.3.1.41
   H+ + Myristoyl-ACP + Malonyl-acyl-carrierprotein- -> CO2 + 3-oxohexadecanoyl-acp + ACP  (cytosol)
   Genes: BCPNCO_10345 or BCPNCO_18235 or BCPNCO_18240 or BCPNCO_18245 or BCPNCO_18260 or BCPNCO_19560

41. (3R)-3-Hydroxypalmitoyl-[acyl-carrier-protein]:NADP+ oxidoreductase, EC 2.3.1.85, 2.3.1.86
   NADP + R-3-hydroxypalmitoyl-acyl-carrierprotein- <-> H+ + NADPH + 3-oxohexadecanoyl-acp  (cytosol)
   Genes: BCPNCO_02035 or BCPNCO_13265 or BCPNCO_18240 or BCPNCO_18245

42. fatty-acyl-ACP hydrolase, EC 3.1.2.14
   H2O + Myristoyl-ACP -> H+ + ACP + Myristic acid  (cytosol)

43. Tetradecanoyl-[acyl-carrier protein]:malonyl-CoA C-acyltransferase(decarboxylating, oxoacyl- and enoyl-reducing and thioester-hydrolysing), EC 2.3.1.86, 2.3.1.85
   H+ + NADPH + (2E)-Tetradecenoyl-[acp] -> NADP + Myristoyl-ACP  (cytosol)
   Genes: BCPNCO_18240

44. (3R)-3-Hydroxybutanoyl-[acyl-carrier protein]:NADP+ oxidoreductase, EC 2.3.1.85, 2.3.1.86
   NADP + (R)-3-Hydroxybutanoyl-[acyl-carrier protein] <-> H+ + NADPH + Acetoacetyl-ACP  (cytosol)
   Genes: BCPNCO_02035 or BCPNCO_13265 or BCPNCO_18240 or BCPNCO_18245

45. Acyl-[acyl-carrier-protein]:malonyl-[acyl-carrier-protein] C-acyltransferase (decarboxylating), EC 2.3.1.179, 2.3.1.41
   H+ + Malonyl-acyl-carrierprotein- + Acetyl-ACP -> CO2 + Acetoacetyl-ACP + ACP  (cytosol)
   Genes: BCPNCO_10345 or BCPNCO_18235 or BCPNCO_18240 or BCPNCO_18245 or BCPNCO_18260 or BCPNCO_19560

46. Dodecanoyl-[acyl-carrier protein]: malonyl-CoA C-acyltransferase(decarboxylating, oxoacyl- and enoyl-reducing and thioester-hydrolysing), EC 2.3.1.86, 2.3.1.85
   H+ + NADPH + (2E)-Dodecenoyl-[acp] -> NADP + Dodecanoyl-ACP  (cytosol)
   Genes: BCPNCO_18240 or BCPNCO_18250

47. acyl-[acyl-carrier-protein]:NAD+ oxidoreductase, EC 1.3.1.9
   H+ + NADH + trans-2,3-Dehydroacyl-[acyl-carrier protein] -> NAD + Acyl-[acyl-carrier protein]  (cytosol)
   Genes: BCPNCO_02550

48. Acyl-[acyl-carrier protein]:NADP+ oxidoreductase (A-specific), EC 1.3.1.10, 1.3.1.104, 1.3.1.39
   H+ + NADPH + trans-2,3-Dehydroacyl-[acyl-carrier protein] -> NADP + Acyl-[acyl-carrier protein]  (cytosol)
   Genes: BCPNCO_18250

49. (3R)-3-Hydroxypalmitoyl-[acyl-carrier protein] hydro-lyase, EC 4.2.1.59, 4.2.1.58, 4.2.1.60, 4.2.1.61
   R-3-hydroxypalmitoyl-acyl-carrierprotein- <-> H2O + 2-Hexadecenoyl-[acyl-carrier protein]  (cytosol)
   Genes: BCPNCO_18225

50. rxn07579, EC 1.3.1.9
   H+ + NADH + (2E)-Octadecenoyl-[acp] -> NAD + Stearoyl-[acyl-carrier protein]  (cytosol)
   Genes: BCPNCO_02550

51. RXN-9548, EC 3.1.2.14
   H2O + Stearoyl-[acyl-carrier protein] -> H+ + ACP + ocdca  (cytosol)

52. 3-oxoacyl-[acyl-carrier-protein] reductase (n-C12:1), EC 1.1.1.100
   H+ + NADPH + 3-oxo-cis-dodec-5-enoyl-[acyl-carrier protein] <-> NADP + (R)-3-hydroxy-cis-dodec-5-enoyl-[acyl-carrier protein]  (cytosol)
   Genes: BCPNCO_02035 or BCPNCO_13265

53. 3-hydroxyacyl-[acyl-carrier-protein] dehydratase (n-C12:1), EC 4.2.1.59, 4.2.1.58, 4.2.1.60, 4.2.1.61
   (R)-3-hydroxy-cis-dodec-5-enoyl-[acyl-carrier protein] -> H2O + trans-3-cis-5-dodecenoyl-[acyl-carrier protein]  (cytosol)
   Genes: BCPNCO_18225

54. enoyl-[acyl-carrier-protein] reductase (NADH) (n-C12:1), EC 1.3.1.9
   H+ + NADH + trans-3-cis-5-dodecenoyl-[acyl-carrier protein] <-> NAD + cis-dodec-5-enoyl-[acyl-carrier protein]  (cytosol)
   Genes: BCPNCO_02550

55. 3-oxoacyl-[acyl-carrier-protein] reductase (n-C14:1), EC 1.1.1.100
   H+ + NADPH + 3-oxo-cis-myristol-7-eoyl-[acyl-carrier protein] <-> NADP + (R)-3-hydroxy-cis-myristol-7-eoyl-[acyl-carrier protein]  (cytosol)
   Genes: BCPNCO_02035 or BCPNCO_13265

56. 3-hydroxyacyl-[acyl-carrier-protein] dehydratase (n-C14:1), EC 4.2.1.59, 4.2.1.58, 4.2.1.60, 4.2.1.61
   (R)-3-hydroxy-cis-myristol-7-eoyl-[acyl-carrier protein] -> H2O + trans-3-cis-7-myristoleoyl-[acyl-carrier protein]  (cytosol)
   Genes: BCPNCO_18225

57. enoyl-[acyl-carrier-protein] reductase (NADH) (n-C14:1), EC 1.3.1.9
   H+ + NADH + trans-3-cis-7-myristoleoyl-[acyl-carrier protein] <-> NAD + Tetradecenoyl-ACP  (cytosol)
   Genes: BCPNCO_02550

58. 3-oxoacyl-[acyl-carrier-protein] reductase (n-C16:1), EC 1.1.1.100
   H+ + NADPH + 3-oxo-cis-palm-9-eoyl-[acyl-carrier protein] <-> NADP + (R)-3-hydroxy-cis-palm-9-eoyl-[acyl-carrier protein]  (cytosol)
   Genes: BCPNCO_02035 or BCPNCO_13265

59. 3-hydroxyacyl-[acyl-carrier-protein] dehydratase (n-C16:1), EC 4.2.1.59, 4.2.1.58, 4.2.1.60, 4.2.1.61
   (R)-3-hydroxy-cis-palm-9-eoyl-[acyl-carrier protein] -> H2O + trans-3-cis-9-palmitoleoyl-[acyl-carrier protein]  (cytosol)
   Genes: BCPNCO_18225

60. enoyl-[acyl-carrier-protein] reductase (NADH) (n-C16:1), EC 1.3.1.9
   H+ + NADH + trans-3-cis-9-palmitoleoyl-[acyl-carrier protein] <-> NAD + Hexadecenoyl-ACP  (cytosol)
   Genes: BCPNCO_02550

61. 3-oxoacyl-[acyl-carrier-protein] reductase (n-C18:0), EC 1.1.1.100
   H+ + NADPH + 3-Oxooctadecanoyl-[acyl-carrier protein] <-> NADP + R-3-Hydroxyoctadecanoyl-acyl-carrierprotein-  (cytosol)
   Genes: BCPNCO_02035 or BCPNCO_13265

62. 3-hydroxyacyl-[acyl-carrier-protein] dehydratase (n-C18:0), EC 4.2.1.59, 4.2.1.58, 4.2.1.60, 4.2.1.61
   R-3-Hydroxyoctadecanoyl-acyl-carrierprotein- -> H2O + trans-octadec-2-enoyl-[acyl-carrier protein]  (cytosol)
   Genes: BCPNCO_18225

63. 3-oxoacyl-[acyl-carrier-protein] reductase (n-C18:1), EC 1.1.1.100
   H+ + NADPH + 3-oxo-cis-vacc-11-enoyl-[acyl-carrier protein] <-> NADP + (R)-3-hydroxy-cis-vacc-11-enoyl-[acyl-carrier protein]  (cytosol)
   Genes: BCPNCO_02035 or BCPNCO_13265

64. 3-hydroxyacyl-[acyl-carrier-protein] dehydratase (n-C18:1), EC 4.2.1.59, 4.2.1.58, 4.2.1.60, 4.2.1.61
   (R)-3-hydroxy-cis-vacc-11-enoyl-[acyl-carrier protein] -> H2O + trans-3-cis-11-vacceoyl-[acyl-carrier protein]  (cytosol)
   Genes: BCPNCO_18225

65. enoyl-[acyl-carrier-protein] reductase (NADH) (n-C18:1), EC 1.3.1.9
   H+ + NADH + trans-3-cis-11-vacceoyl-[acyl-carrier protein] <-> NAD + Octadecenoyl-ACP  (cytosol)
   Genes: BCPNCO_02550

66. fatty-acyl-ACP hydrolase, EC 3.1.2.14
   H2O + Octadecanoyl-ACP -> H+ + ACP + ocdca  (cytosol)

Subsystem: odd iso-branched-chain fatty acid biosynthesis